bin29.mdl (vicru93/Community-scale-metabolic-modelling-in-AD): cyanophycin metabolism
Organism: an organism or community that the file does not name
4 reactions and 3 genes.
The model file names no subsystems; reactions are grouped by the subsystem or pathway that their identifiers have in BiGG, VMH, KEGG or MetaCyc, so a group may be only a fragment of its pathway.

1. [c0], EC 6.3.2.29
   ATP + L-Aspartate + [L-4-(L-arginin-2-N-yl)aspartate]3 => ADP + Phosphate + H+ + cyanophycin primer-L-aspartate  (cytosol)
   Genes: bin29.fa_assembly.RAST.CDS.2344
   MetaNetX MNXR118081

2. [c0], EC 6.3.2.30
   ATP + L-Arginine + cyanophycin primer-L-aspartate <=> ADP + Phosphate + [L-4-(L-arginin-2-N-yl)aspartic acid]n  (cytosol)
   Genes: bin29.fa_assembly.RAST.CDS.2344
   MetaNetX MNXR118082

3. CphA (ambiguous), EC 6.3.2.29
   ATP + L-Aspartate + [L-4-(L-arginin-2-N-yl)aspartic acid]n <=> ADP + Phosphate + Cyanophycin-aspartate  (cytosol)
   Genes: bin29.fa_assembly.RAST.CDS.2344
   Rhea 13278; MetaNetX MNXR115644

4. [c0], EC 3.4.15.6
   H2O + [L-4-(L-arginin-2-N-yl)aspartic acid]n <=> (2S)-2-{[(3S)-3-azaniumyl-3-carboxylatopropanoyl]amino}-5-{[azaniumyl(imino)methyl]amino}pentanoate  (cytosol)
   Genes: bin29.fa_assembly.RAST.CDS.2345 and bin29.fa_assembly.RAST.CDS.2345_mRNA
   MetaNetX MNXR139987